One subsystem of EMBL GEMs Fructobacillus pseudoficulneus DSM 15468, a genome-scale metabolic model of Fructobacillus pseudoficulneus DSM 15468: 5 reactions and 4 genes.
The model file names no subsystems; reactions are grouped by the subsystem or pathway that their identifiers have in BiGG, VMH, KEGG or MetaCyc, so a group may be only a fragment of its pathway.

1. Acetate kinase, EC 2.7.2.15
   Acetate + ATP <=> Acetyl phosphate + ADP  (cytosol)
   Genes: WP_059376368.1

2. Phosphotransacetylase, EC 2.3.1.8
   Acetyl-CoA + Phosphate <=> Acetyl phosphate + CoA  (cytosol)
   Genes: WP_059377329.1

3. Aldose reductase (acetol)
   Acetol + H+ + NADPH => (S)-Propane-1,2-diol + NADP+  (cytosol)

4. D-lactate dehydrogenase, EC 1.1.1.28
   D-Lactate + NAD+ <=> H+ + NADH + Pyruvate  (cytosol)
   Genes: WP_059378181.1

5. Pyruvate Oxidase (2)
   H+ + H2O + 1.5 O2 + Phosphate + Pyruvate => Acetyl phosphate + CO2 + 2 Hydrogen peroxide  (cytosol)
   Genes: WP_059375113.1

Genes: WP_059376368.1, WP_059378181.1, WP_059375113.1, WP_059377329.1

Subsystem: Pyruvate metabolism